One subsystem of iHsaEC21 (MSBIDynamics/HMPV-Host-VBOF), a genome-scale metabolic model of an organism or community that the file does not name: 4 reactions and 13 genes.
The model file names no subsystems; reactions are grouped by the subsystem or pathway that their identifiers have in BiGG, VMH, KEGG or MetaCyc, so a group may be only a fragment of its pathway.

reaction | equation | compartment | EC | gene rule | PMID
RXN-12702 | (25S)-3-oxocholest-4-en-26-oate + ATP + CoA <-> (25S)-3-oxocholest-4-en-26-oyl-CoA + AMP + Diphosphate | CCO-CYTOSOL | 6.2.1.42 | ACSM4 [G66_31311] or ACSM3 [HS00131] or ACSL4 [HS00935] or ACSL5 [HS01349] or ACSL3 [HS04703] or ACSM1 [HS09445] or ACSM5 [HS11973] or ACSL6 [HS15193] or ACSM6 [HS16174] | -
RXN-12710 | 3,22-dioxochol-4-en-24-oyl-CoA + CoA <-> 3-oxo-4-pregnene-20-carboxyl-CoA + Acetyl-CoA | CCO-CYTOSOL | 2.3.1.16 | ACAA1 [HS00752] or HADHB [HS06436] or ACAA2 [HS09539] | -
RXN-12706 | 3,24-dioxocholest-4-en-26-oyl-CoA + CoA <-> 3-oxochol-4-en-24-oyl-CoA + Propanoyl-CoA | CCO-CYTOSOL | 2.3.1.176 | SCP2 [HS03991] | -
RXN-12746 | 3-[(3aS,4S,7aS)-7a-methyl-1,5-dioxo-octahydro-1H-inden-4-yl]propanoate + ATP + CoA <-> 3-[(3aS,4S,7aS)-7a-methyl-1,5-dioxo-octahydro-1H-inden-4-yl]propanoyl-CoA + AMP + Diphosphate | CCO-CYTOSOL | 6.2.1.41 | ACSM4 [G66_31311] or ACSM3 [HS00131] or ACSL4 [HS00935] or ACSL5 [HS01349] or ACSL3 [HS04703] or ACSM1 [HS09445] or ACSM5 [HS11973] or ACSL6 [HS15193] or ACSM6 [HS16174] | -

Genes: ACSM4, ACSM3, ACSL4, ACSL5, ACSL3, ACSM1, ACSM5, ACSL6, ACSM6, ACAA1, HADHB, ACAA2, SCP2

Subsystem: superpathway of cholesterol degradation I (cholesterol oxidase)